Transport [erm, mm] in Saccharomyces cerevisiae S288C
Subsystem of Model Exported from COBRA Toolbox (hongzhonglu/yeast_GEM_multi_omics_analysis), a genome-scale metabolic model of Saccharomyces cerevisiae S288C. It holds 30 reactions.

1. phosphatidate (1-16:0, 2-16:1) transport, ER membrane-mitochondrial membrane (r_3759)
   phosphatidate (1-16:0, 2-16:1) (s_2954) <-> phosphatidate (1-16:0, 2-16:1) (s_3092)  (cytoplasm)

2. phosphatidate (1-16:1, 2-16:1) transport, ER membrane-mitochondrial membrane (r_3760)
   phosphatidate (1-16:1, 2-16:1) (s_2956) <-> phosphatidate (1-16:1, 2-16:1) (s_3097)  (cytoplasm)

3. phosphatidate (1-18:0, 2-16:1) transport, ER membrane-mitochondrial membrane (r_3761)
   phosphatidate (1-18:0, 2-16:1) (s_2958) <-> phosphatidate (1-18:0, 2-16:1) (s_3099)  (cytoplasm)

4. phosphatidate (1-18:1, 2-16:1) transport, ER membrane-mitochondrial membrane (r_3762)
   phosphatidate (1-18:1, 2-16:1) (s_2960) <-> phosphatidate (1-18:1, 2-16:1) (s_3101)  (cytoplasm)

5. phosphatidate (1-16:0, 2-18:1) transport, ER membrane-mitochondrial membrane (r_3763)
   phosphatidate (1-16:0, 2-18:1) (s_2955) <-> phosphatidate (1-16:0, 2-18:1) (s_3103)  (cytoplasm)

6. phosphatidate (1-16:1, 2-18:1) transport, ER membrane-mitochondrial membrane (r_3764)
   phosphatidate (1-16:1, 2-18:1) (s_2957) <-> phosphatidate (1-16:1, 2-18:1) (s_3105)  (cytoplasm)

7. phosphatidyl-L-serine (1-16:0, 2-16:1) transport, ER membrane-mitochondrial membrane (r_3765)
   phosphatidyl-L-serine (1-16:0, 2-16:1) (s_3109) <-> phosphatidyl-L-serine (1-16:0, 2-16:1) (s_3128)  (cytoplasm)

8. phosphatidyl-L-serine (1-16:1, 2-16:1) transport, ER membrane-mitochondrial membrane (r_3766)
   phosphatidyl-L-serine (1-16:1, 2-16:1) (s_3110) <-> phosphatidyl-L-serine (1-16:1, 2-16:1) (s_3131)  (cytoplasm)

9. phosphatidyl-L-serine (1-18:0, 2-16:1) transport, ER membrane-mitochondrial membrane (r_3767)
   phosphatidyl-L-serine (1-18:0, 2-16:1) (s_3111) <-> phosphatidyl-L-serine (1-18:0, 2-16:1) (s_3133)  (cytoplasm)

10. phosphatidyl-L-serine (1-18:1, 2-16:1) transport, ER membrane-mitochondrial membrane (r_3768)
   phosphatidyl-L-serine (1-18:1, 2-16:1) (s_3112) <-> phosphatidyl-L-serine (1-18:1, 2-16:1) (s_3135)  (cytoplasm)

11. phosphatidyl-L-serine (1-16:0, 2-18:1) transport, ER membrane-mitochondrial membrane (r_3769)
   phosphatidyl-L-serine (1-16:0, 2-18:1) (s_3113) <-> phosphatidyl-L-serine (1-16:0, 2-18:1) (s_3137)  (cytoplasm)

12. phosphatidyl-L-serine (1-16:1, 2-18:1) transport, ER membrane-mitochondrial membrane (r_3770)
   phosphatidyl-L-serine (1-16:1, 2-18:1) (s_3114) <-> phosphatidyl-L-serine (1-16:1, 2-18:1) (s_3139)  (cytoplasm)

13. phosphatidyl-L-serine (1-18:0, 2-18:1) transport, ER membrane-mitochondrial membrane (r_3771)
   phosphatidyl-L-serine (1-18:0, 2-18:1) (s_3115) <-> phosphatidyl-L-serine (1-18:0, 2-18:1) (s_3141)  (cytoplasm)

14. phosphatidyl-L-serine (1-18:1, 2-18:1) transport, ER membrane-mitochondrial membrane (r_3772)
   phosphatidyl-L-serine (1-18:1, 2-18:1) (s_3116) <-> phosphatidyl-L-serine (1-18:1, 2-18:1) (s_3143)  (cytoplasm)

15. phosphatidylethanolamine (1-16:0, 2-16:1) transport, mitochondrial membrane-ER membrane (r_3773)
   phosphatidylethanolamine (1-16:0, 2-16:1) (s_3130) <-> phosphatidylethanolamine (1-16:0, 2-16:1) (s_3181)  (cytoplasm)

16. phosphatidylethanolamine (1-16:1, 2-16:1) transport, mitochondrial membrane-ER membrane (r_3774)
   phosphatidylethanolamine (1-16:1, 2-16:1) (s_3132) <-> phosphatidylethanolamine (1-16:1, 2-16:1) (s_3185)  (cytoplasm)

17. phosphatidylethanolamine (1-18:0, 2-16:1) transport, mitochondrial membrane-ER membrane (r_3775)
   phosphatidylethanolamine (1-18:0, 2-16:1) (s_3134) <-> phosphatidylethanolamine (1-18:0, 2-16:1) (s_3187)  (cytoplasm)

18. phosphatidylethanolamine (1-18:1, 2-16:1) transport, mitochondrial membrane-ER membrane (r_3776)
   phosphatidylethanolamine (1-18:1, 2-16:1) (s_3136) <-> phosphatidylethanolamine (1-18:1, 2-16:1) (s_3189)  (cytoplasm)

19. phosphatidylethanolamine (1-16:0, 2-18:1) transport, mitochondrial membrane-ER membrane (r_3777)
   phosphatidylethanolamine (1-16:0, 2-18:1) (s_3138) <-> phosphatidylethanolamine (1-16:0, 2-18:1) (s_3191)  (cytoplasm)

20. phosphatidylethanolamine (1-16:1, 2-18:1) transport, mitochondrial membrane-ER membrane (r_3778)
   phosphatidylethanolamine (1-16:1, 2-18:1) (s_3140) <-> phosphatidylethanolamine (1-16:1, 2-18:1) (s_3193)  (cytoplasm)

21. phosphatidylethanolamine (1-18:0, 2-18:1) transport, mitochondrial membrane-ER membrane (r_3779)
   phosphatidylethanolamine (1-18:0, 2-18:1) (s_3142) <-> phosphatidylethanolamine (1-18:0, 2-18:1) (s_3195)  (cytoplasm)

22. phosphatidylethanolamine (1-18:1, 2-18:1) transport, mitochondrial membrane-ER membrane (r_3780)
   phosphatidylethanolamine (1-18:1, 2-18:1) (s_3144) <-> phosphatidylethanolamine (1-18:1, 2-18:1) (s_3197)  (cytoplasm)

23. phosphatidylcholine (1-16:0, 2-16:1) transport, ER membrane-mitochondrial membrane (r_3781)
   phosphatidylcholine (1-16:0, 2-16:1) (s_3207) <-> phosphatidylcholine (1-16:0, 2-16:1) (s_3296)  (cytoplasm)

24. phosphatidylcholine (1-16:1, 2-16:1) transport, ER membrane-mitochondrial membrane (r_3782)
   phosphatidylcholine (1-16:1, 2-16:1) (s_3208) <-> phosphatidylcholine (1-16:1, 2-16:1) (s_3298)  (cytoplasm)

25. phosphatidylcholine (1-18:0, 2-16:1) transport, ER membrane-mitochondrial membrane (r_3783)
   phosphatidylcholine (1-18:0, 2-16:1) (s_3209) <-> phosphatidylcholine (1-18:0, 2-16:1) (s_3300)  (cytoplasm)

26. phosphatidylcholine (1-18:1, 2-16:1) transport, ER membrane-mitochondrial membrane (r_3784)
   phosphatidylcholine (1-18:1, 2-16:1) (s_3210) <-> phosphatidylcholine (1-18:1, 2-16:1) (s_3302)  (cytoplasm)

27. phosphatidylcholine (1-16:0, 2-18:1) transport, ER membrane-mitochondrial membrane (r_3785)
   phosphatidylcholine (1-16:0, 2-18:1) (s_3211) <-> phosphatidylcholine (1-16:0, 2-18:1) (s_3304)  (cytoplasm)

28. phosphatidylcholine (1-16:1, 2-18:1) transport, ER membrane-mitochondrial membrane (r_3786)
   phosphatidylcholine (1-16:1, 2-18:1) (s_3212) <-> phosphatidylcholine (1-16:1, 2-18:1) (s_3305)  (cytoplasm)

29. phosphatidylcholine (1-18:0, 2-18:1) transport, ER membrane-mitochondrial membrane (r_3787)
   phosphatidylcholine (1-18:0, 2-18:1) (s_3213) <-> phosphatidylcholine (1-18:0, 2-18:1) (s_3306)  (cytoplasm)

30. phosphatidylcholine (1-18:1, 2-18:1) transport, ER membrane-mitochondrial membrane (r_3788)
   phosphatidylcholine (1-18:1, 2-18:1) (s_3214) <-> phosphatidylcholine (1-18:1, 2-18:1) (s_3307)  (cytoplasm)